Thiamine metabolism in Methanothermobacter thermautotrophicus (strain ATCC 29096 / DSM 1053 / JCM 10044 / NBRC 100330 / Delta H)
Subsystem of Path2Models BMID000000141581, a genome-scale metabolic model of Methanothermobacter thermautotrophicus (strain ATCC 29096 / DSM 1053 / JCM 10044 / NBRC 100330 / Delta H). It holds 6 reactions and 5 genes.
The model assigns no subsystems; reactions are grouped by the KEGG pathway of their KEGG reaction, so a group may be only a fragment of its pathway. Arrows are two-way because the pipeline did not curate directions.

1. R07461
   [Enzyme]-S-sulfanylcysteine + C15813 <-> C15814  (intracellular)
   Genes: thiI
   KEGG R07461

2. ATP:4-amino-2-methyl-5-phosphomethylpyrimidine phosphotransferase, EC 2.7.4.7
   2-Methyl-4-amino-5-hydroxymethylpyrimidine diphosphate + ADP <-> ATP + 4-amino-2-methyl-5-phosphonatomethylpyrimidine(2-)  (intracellular)
   Genes: thiD
   KEGG R04509

3. ATP:4-amino-5-hydroxymethyl-2-methylpyrimidine 5-phosphotransferase, EC 2.7.1.49
   H(+) + ADP + 4-amino-2-methyl-5-phosphonatomethylpyrimidine(2-) <-> ATP + 4-amino-5-hydroxymethyl-2-methylpyrimidine  (intracellular)
   Genes: thiD
   KEGG R03471

4. R03472
   4-amino-5-hydroxymethyl-2-methylpyrimidine <-> 5-amino-1-(5-phosphonato-D-ribosyl)imidazol-3-ium  (intracellular)
   Genes: thiC or thiC
   KEGG R03472

5. Thiamin diphosphate phosphohydrolase, EC 3.6.1.15
   H2O + Thiamine diphosphate <-> H(+) + thiamine(1+) monophosphate(2-) + phosphate  (intracellular)
   Genes: MTH_RS05065 or thiL
   KEGG R00615

6. ATP:thiamin-phosphate phosphotransferase, EC 2.7.4.16
   ATP + thiamine(1+) monophosphate(2-) <-> ADP + Thiamine diphosphate  (intracellular)
   Genes: thiL or MTH_RS05065
   KEGG R00617